BovataMiyake (maureencarey/paradigm): genome-scale metabolic model of an organism or community that the file does not name
File with_biomass_BovataMiyake.xml in the GitHub repository maureencarey/paradigm.

The model has 869 reactions, 918 metabolites and 272 genes. Metabolites by compartment: cytosol 796, extracellular space 107, periplasm 9, mitochondrion 5, extracellular 1.
The model file names no subsystems; reactions are grouped by the subsystem or pathway that their identifiers have in BiGG, VMH, KEGG or MetaCyc, so a group may be only a fragment of its pathway.

Subsystems (reactions, genes):
- Exchange and demand reactions: 109, 0
- Reactions with no subsystem: 94, 46
- Transport: 87, 24
- Glycerophospholipid metabolism: 56, 11
- Cofactor and Prosthetic Group Biosynthesis: 54, 39
- Nucleotide Salvage Pathway: 47, 25
- Transport, extracellular: 37, 9
- Cell Envelope Biosynthesis: 28, 6
- Glycolysis / Gluconeogenesis: 22, 19
- Alternate Carbon Metabolism: 20, 19
- tRNA charging: 20, 33
- Purine and Pyrimidine Biosynthesis: 17, 17
- Citric Acid Cycle: 13, 13
- Phospholipid Biosynthesis: 11, 10
- Fatty Acid Metabolism: 10, 3
- N-Glycan biosynthesis: 10, 5
- Lipids: 10, 2
- Oxidative Phosphorylation: 9, 15
- Transport, Inner Membrane: 9, 4
- Pentose phosphate pathway: 8, 5
- Fatty acid activation: 8, 3
- Purine metabolism: 8, 7
- Arginine and proline metabolism: 6, 5
- Methionine Metabolism: 6, 5
- Fatty acid elongation: 6, 1
- Glycerolipid metabolism: 5, 4
- Cholesterol metabolism: 5, 3
- Cysteine Metabolism: 5, 12
- Fatty acid synthesis: 5, 0
- Transport, Mitochondrial: 4, 2
- Glutamate metabolism: 4, 5
- Glycine, serine and threonine metabolism: 4, 4
- Vitamins & Cofactor Biosynthesis: 4, 1
- Energy Metabolism: 4, 3
- Pyruvate metabolism: 4, 2
- Nucleotides: 4, 4
- Folate Metabolism: 3, 3
- Glutathione metabolism: 3, 1
- TCA cycle: 3, 4
- Lysine metabolism: 3, 3
- Fructose and mannose metabolism: 3, 2
- Starch and sucrose metabolism: 3, 3
- Nitrogen metabolism: 3, 2
- Valine, leucine and isoleucine degradation: 3, 4
- Aromatic Compounds Degradation, B Ketoadipate pathway: 3, 1
- One carbon pool by folate: 3, 1
- Folate biosynthesis: 3, 1
- Lipopolysaccharide Biosynthesis / Recycling: 2, 1
- Biomass and maintenance functions: 2, 4
- Anaplerotic Reactions: 2, 2
- Histidine metabolism: 2, 2
- Teichoic acid biosynthesis: 2, 2
- Gluconeogenesis: 2, 3
- Redox Metabolism: 2, 1
- Nucleotide Metabolism: 2, 2
- Inositol phosphate metabolism: 2, 1
- Lipid & Cell Wall Metabolism: 2, 1
- Drug metabolism - other enzymes: 2, 2
- Pantothenate and CoA biosynthesis: 2, 1
- Fatty Acid Degradation: 2, 2
- Alanine and Aspartate Metabolism: 2, 3
- Sterol Metabolism: 2, 2
- Methylglyoxal Metabolism: 2, 2
- Phospholipid Metabolism: 2, 1
- Selenoamino acid metabolism: 2, 2
- Carbohydrates and related molecules: 2, 2
- Sphingolipid metabolism: 2, 1
- Respiratory chain: 2, 1
- Purine synthesis: 2, 1
- Aminosugars metabolism: 1, 1
- Tyrosine, Tryptophan, and Phenylalanine Metabolism: 1, 1
- Ubiquinone Biosynthesis: 1, 1
- Vitamins and Cofactor Biosynthesis: 1, 1
- Cofactor recycling: 1, 1
- Transport, mitochondria: 1, 1
- Amino acid metabolism: Proline and Arginine metabolism: 1, 1
- Membrane bioenergetics: 1, 1
- ROS Detoxification: 1, 1
- Cofactor and Prosthetic Group Metabolism: 1, 3
- Riboflavin metabolism: 1, 1
- Fatty acid biosynthesis: 1, 1
- CoA Biosynthesis: 1, 1
- tRNA Metabolism: 1, 1
- Phosphate and sulfur: 1, 1
- Glycine and Serine Metabolism: 1, 1
- Other Amino Acid Metabolism: 1, 1
- Pyruvate Met: 1, 1
- Quinone Biosynthesis: 1, 3
- Polyprenyl Metabolism: 1, 1
- Nitrite metabolism: 1, 1
- Transport of unknown mechanism: 1, 1
- Terpenoid backbone biosynthesis: 1, 1
- Alanine, aspartate and glutamate metabolism: 1, 1
- Pyrimidine metabolism: 1, 1
- Valine, leucine, and isoleucine metabolism: 1, 1
- Lipid Metabolism: 1, 1
- Translation: 1, 1
- Central Metabolism: 1, 1
- Thiamin Biosynthesis: 1, 1
- Photosynthesis: 1, 1
- Biosynthesis of unsaturated fatty acids: 1, 1
- Cofactor biosynthesis: Riboflavin biosynthesis: 1, 2
- Alternate Carbon, Butanediol Metabolism: 1, 4
- Butanoate metabolism: 1, 0
- Phosphoglycerolipid metabolism: 1, 0
- Secondary transporters: 1, 0
- Glycolysis/Gluconeogensis/Butanoate metabolism: 1, 0
- Intracellular demand: 1, 0

Biomass reaction generic_biomass: 0.1364 L-Alanine + 0.1349 L-Arginine + 0.6245 L-Asparagine + 0.2994 L-Aspartate + 60.01 ATP + 0.0674 L-Cysteine + 0.1353 L-Glutamine + 0.3505 L-Glutamate + 0.1827 Glycine + 0.1063 L-Histidine + 0.3566 L-Isoleucine + 0.3405 L-Leucine + 0.5124 L-Lysine + 0.1019 L-Methionine + 0.1823 L-Phenylalanine + 0.1085 L-Proline + 0.3055 L-Serine + 0.2045 L-Threonine + 0.02095 L-Tryptophan + 0.1379 L-Tyrosine + 0.203 L-Valine => 59.81 ADP + biomass + 59.81 H+ + 59.806 Phosphate

Biomass reaction protein aggregate reaction for biomass: 0.1364 L-Alanyl-tRNA(Ala) + 0.1349 L-Arginyl-tRNA(Arg) + 0.6245 L-Asparaginyl-tRNA(Asn) + 0.2994 L-Aspartyl-tRNA(Asp) + 0.0674 L-Cysteinyl-tRNA(Cys) + 0.1 N Formylmethionyl tRNA + 0.1353 L-Glutaminyl-tRNA(Gln) + 0.3505 L-Glutamyl-tRNA(Glu) + 0.1827 Glycyl-tRNA(Gly) + 0.1063 L-Histidyl-tRNA(His) + 0.3566 L-Isoleucyl-tRNA(Ile) + 0.3405 L-Leucyl-tRNA(Leu) + 0.5124 L-Lysine-tRNA (Lys) + 0.1019 L-Methionyl-tRNA (Met) + 0.1823 L-Phenylalanyl-tRNA(Phe) + 0.1085 L-Prolyl-tRNA(Pro) + 0.3055 L-Seryl-tRNA(Ser) + 0.2045 L-Threonyl-tRNA(Thr) + 0.02095 L-Tryptophanyl-tRNA(Trp) + 0.1379 L-Tyrosyl-tRNA(Tyr) + 0.203 L-Valyl-tRNA(Val) => protein